A KEGG organism pathway
Organism: Brucella abortus bv. 2 86/8/59 (Prokaryotes > Bacteria > Alphaproteobacteria > Brucella)
The steps and any description are KEGG's general ones. This genome's genes are matched to them by orthology.

Reactions
* Chloroacetic acid => Glycolate. Chloroacetic acid + H2O <=> Glycolate + Hydrochloric acid (R05287, EC 3.8.1.2). Catalysed by 2-haloacid dehalogenase: dehII (DK55_593).
* 4-Chlorocatechol => 5-Chloro-2-hydroxymuconic semialdehyde. 4-Chlorocatechol + Oxygen <=> 5-Chloro-2-hydroxymuconic semialdehyde (R05406, EC 1.13.11.2). Catalysed by catechol 2,3-dioxygenase: DK55_860.

Name of this pathway: Chlorocyclohexane and chlorobenzene degradation - Brucella abortus bv. 2 86/8/59
KEGG pathway babo00361
Class: Metabolism > Xenobiotics biodegradation and metabolism
